Cardiolipin Biosynthesis CL(15:0/a-17:0/i-18:0/i-24:0) (SMP0663280)

Organism: Rattus norvegicus
Category: Metabolite Pathway / Metabolic
Propagated by homology from SMP0222767

Summary:
Cardiolipin (CL) is an important component of the inner mitochondrial membrane where it constitutes about 20% of the total lipid composition. It is essential for the optimal function of numerous enzymes that are involved in mitochondrial energy metabolism (Wikipedia). Cardiolipin biosynthesis occurs mainly in the mitochondria, but there also exists an alternative synthesis route for CDP-diacylglycerol that takes place in the endoplasmic reticulum. This second route may supplement this pathway. All membrane-localized enzymes are coloured dark green in the image. First, dihydroxyacetone phosphate (or glycerone phosphate) from glycolysis is used by the cytosolic enzyme glycerol-3-phosphate dehydrogenase [NAD(+)] to synthesize sn-glycerol 3-phosphate. Second, the mitochondrial outer membrane enzyme glycerol-3-phosphate acyltransferase esterifies an acyl-group to the sn-1 position of sn-glycerol 3-phosphate to form 1-acyl-sn-glycerol 3-phosphate (lysophosphatidic acid or LPA). Third, the enzyme 1-acyl-sn-glycerol-3-phosphate acyltransferase converts LPA into phosphatidic acid (PA or 1,2-diacyl-sn-glycerol 3-phosphate) by esterifying an acyl-group to the sn-2 position of the glycerol backbone. PA is then transferred to the inner mitochondrial membrane to continue cardiolipin synthesis. Fourth, magnesium-dependent phosphatidate cytidylyltransferase catalyzes the conversion of PA into CDP-diacylglycerol. Fifth, CDP-diacylglycerol--glycerol-3-phosphate 3-phosphatidyltransferase synthesizes phosphatidylglycerophosphate (PGP). Sixth, phosphatidylglycerophosphatase and protein-tyrosine phosphatase dephosphorylates PGP to form phosphatidylglycerol (PG). Last, cardiolipin synthase catalyzes the synthesis of cardiolipin by transferring a phosphatidyl group from a second CDP-diacylglycerol to PG. It requires a divalent metal cation cofactor.

References:
PMID 15057822, PMID 22673903, PMID 15489334, PMID 15632090